Cardiolipin Biosynthesis CL(12:0/16:0/i-18:0/i-21:0) (SMP0190831)

Organism: Homo sapiens
Category: Metabolite Pathway / Metabolic

Summary:
Cardiolipin (CL) is an important component of the inner mitochondrial membrane where it constitutes about 20% of the total lipid composition. It is essential for the optimal function of numerous enzymes that are involved in mitochondrial energy metabolism (Wikipedia). Cardiolipin biosynthesis occurs mainly in the mitochondria, but there also exists an alternative synthesis route for CDP-diacylglycerol that takes place in the endoplasmic reticulum. This second route may supplement this pathway. All membrane-localized enzymes are coloured dark green in the image. First, dihydroxyacetone phosphate (or glycerone phosphate) from glycolysis is used by the cytosolic enzyme glycerol-3-phosphate dehydrogenase [NAD(+)] to synthesize sn-glycerol 3-phosphate. Second, the mitochondrial outer membrane enzyme glycerol-3-phosphate acyltransferase esterifies an acyl-group to the sn-1 position of sn-glycerol 3-phosphate to form 1-acyl-sn-glycerol 3-phosphate (lysophosphatidic acid or LPA). Third, the enzyme 1-acyl-sn-glycerol-3-phosphate acyltransferase converts LPA into phosphatidic acid (PA or 1,2-diacyl-sn-glycerol 3-phosphate) by esterifying an acyl-group to the sn-2 position of the glycerol backbone. PA is then transferred to the inner mitochondrial membrane to continue cardiolipin synthesis. Fourth, magnesium-dependent phosphatidate cytidylyltransferase catalyzes the conversion of PA into CDP-diacylglycerol. Fifth, CDP-diacylglycerol--glycerol-3-phosphate 3-phosphatidyltransferase synthesizes phosphatidylglycerophosphate (PGP). Sixth, phosphatidylglycerophosphatase and protein-tyrosine phosphatase dephosphorylates PGP to form phosphatidylglycerol (PG). Last, cardiolipin synthase catalyzes the synthesis of cardiolipin by transferring a phosphatidyl group from a second CDP-diacylglycerol to PG. It requires a divalent metal cation cofactor.

Proteins:
Glycerol-3-phosphate dehydrogenase [NAD(+)], cytoplasmic (GPD1, P21695); 1-Acyl-sn-glycerol-3-phosphate acyltransferase epsilon (AGPAT5, Q9NUQ2); Phosphatidate cytidylyltransferase 2 (CDS2, O95674); CDP-diacylglycerol--glycerol-3-phosphate 3-phosphatidyltransferase, mitochondrial (PGS1, Q32NB8); Phosphatidylglycerophosphatase and protein-tyrosine phosphatase 1 (PTPMT1, Q8WUK0); Cardiolipin synthase (CRLS1, Q9UJA2); Glycerol-3-phosphate acyltransferase

Genes in the diagram:
GPAM

Metabolites:
CDP-DG(12:0/16:0); CDP-DG(i-18:0/i-21:0); Coenzyme A; Cytidine monophosphate; Cytidine triphosphate; Dihydroxyacetone phosphate; Glycerol 3-phosphate; Hydrogen Ion; Lauroyl-CoA; LysoPA(12:0/0:0); NAD; NADH; PA(12:0/16:0); PG(16:0/16:0); PGP(12:0/16:0); Phosphate; Pyrophosphate; Water

Reactions among these elements:
1. Dihydroxyacetone phosphate + NADH => Glycerol 3-phosphate + NAD; enzyme: Glycerol-3-phosphate dehydrogenase [NAD(+)], cytoplasmic (GPD1)
2. Lauroyl-CoA + Glycerol 3-phosphate => Coenzyme A + LysoPA(12:0/0:0); enzyme: Glycerol-3-phosphate acyltransferase (GPAM), glycerol-3-phosphate acyltransferase

References:
PMID 16678169, PMID 21173190, PMID 22409430, PMID 16460752, PMID 24549054, PMID 7772607, PMID 14702039, PMID 17974005